One subsystem of SRR9219862.asm1 (Gibbons-Lab/2021_microbiome_course_data), a genome-scale metabolic model of an organism or community that the file does not name: 6 reactions and 7 genes.
The model file names no subsystems; reactions are grouped by the subsystem or pathway that their identifiers have in BiGG, VMH, KEGG or MetaCyc, so a group may be only a fragment of its pathway.

1. Deamino-NAD+ nucleotidohydrolase, EC 3.6.1.22, 3.6.1.9
   Deamino-NAD+ + H2O -> AMP + 2 H+ + Nicotinate D-ribonucleotide  (cytosol)
   Genes: k141_1050_17
   KEGG R03004; MetaNetX MNXR97624

2. 5'-nucleotidase, EC 3.1.3.-, 3.1.3.5
   H2O + Nicotinate D-ribonucleotide -> Nicotinate D-ribonucleoside + Phosphate  (cytosol)
   Genes: k141_1212_30 or k141_358_18 or k141_75_112
   Rhea 30935, 30936; KEGG R03346; MetaNetX MNXR102027

3. Nicotinate-mononucleotide adenylyltransferase, EC 6.3.5.1
   ATP + Deamino-NAD+ + L-Glutamine + H2O -> AMP + L-Glutamate + H+ + Nicotinamide adenine dinucleotide + Diphosphate  (cytosol)
   Genes: k141_902_176
   Rhea 24384, 24385; KEGG R00257; MetaNetX MNXR97678

4. Nicotinamide ribonucleotide phosphohydrolase, EC 3.1.3.-, 3.1.3.5
   H2O + NMN -> Phosphate + N Ribosylnicotinamide  (cytosol)
   Genes: k141_1212_30 or k141_358_18 or k141_75_112
   Rhea 30815, 30816; KEGG R02323; MetaNetX MNXR101970

5. Purine nucleoside phosphorylase, EC 2.4.2.1
   Phosphate + N Ribosylnicotinamide <-> H+ + Nicotinamide + Alpha-D-Ribose 1-phosphate  (cytosol)
   Genes: k141_1080_147 or k141_155_29
   KEGG R02294; MetaNetX MNXR103048

6. Nucleotide phosphatase, EC 2.4.2.1
   H+ + Nicotinate + Alpha-D-Ribose 1-phosphate -> Nicotinate D-ribonucleoside + Phosphate  (cytosol)
   Genes: k141_1080_147
   KEGG R02295; MetaNetX MNXR102011

Genes: k141_1050_17, k141_902_176, k141_1212_30, k141_358_18, k141_75_112, k141_1080_147, k141_155_29

Subsystem: NAD Metabolism